SRR9274678.asm1 (Gibbons-Lab/2021_microbiome_course_data): Pyrimidine metabolism
Organism: an organism or community that the file does not name
5 reactions and 4 genes.
The model file names no subsystems; reactions are grouped by the subsystem or pathway that their identifiers have in BiGG, VMH, KEGG or MetaCyc, so a group may be only a fragment of its pathway.

1. Beta-ureidopropionase (BUPN), EC 3.5.1.6
   N-Carbamoyl-beta-alanine + H2O + 2 H+ → Beta-Alanine + CO2 + Ammonium  (cytosol)
   Genes: k141_25_18

2. DCTP deaminase (DCTPD2), EC 3.5.4.13
   CTP + H2O + H+ → Ammonium + UTP  (cytosol)
   Genes: k141_27_2

3. RNTR4_2
   Reduced FMN + UTP → DUTP + FMN C17H19N4O9P + H2O  (cytosol)
   Genes: k141_79_55

4. Pyruvate kinase(5) (PYK5), EC 2.7.1.40
   H+ + IDP + Phosphoenolpyruvate → ITP + Pyruvate  (cytosol)
   Genes: k141_13_37

5. RNTR3_2
   CTP + Reduced FMN → DCTP + FMN C17H19N4O9P + H2O  (cytosol)
   Genes: k141_79_55

Genes: k141_25_18, k141_27_2, k141_13_37, k141_79_55